Glycine, serine, alanine, and threonine metabolism in Selenomonas ruminantium AC2024
Subsystem of AGORA 1.03 Selenomonas ruminantium AC2024, a genome-scale metabolic model of Selenomonas ruminantium AC2024. It holds 13 reactions and 15 genes.

1. aspartate kinase, irreversible
   L-aspartate(1-) + ATP → 4-Phospho-L-aspartate + ADP  (cytosol)
   Genes: g.242786.CDS.1594 or g.242786.CDS.1686

2. aspartate-semialdehyde dehydrogenase, EC 1.2.1.11
   L-Aspartate 4-semialdehyde + NADP+ + phosphate ⇌ 4-Phospho-L-aspartate + H+ + NADPH  (cytosol)
   Genes: g.242786.CDS.1949 or g.242786.CDS.1949

3. glycine cleavage complex, EC 2.1.2.10
   S-Aminomethyldihydrolipoylprotein + 5,6,7,8-Tetrahydrofolate → Dihydrolipolprotein + 5,10-Methylenetetrahydrofolate + Ammonium  (cytosol)
   Genes: g.242786.CDS.1840

4. Glycine Hydroxymethyltransferase, Reversible, EC 2.1.2.1
   L-serine + 5,6,7,8-Tetrahydrofolate ⇌ Glycine + H2O + 5,10-Methylenetetrahydrofolate  (cytosol)
   Genes: g.242786.CDS.115 or g.242786.CDS.1312 or g.242786.CDS.219

5. homoserine dehydrogenase (NADH)
   L-homoserine + NAD+ ⇌ L-Aspartate 4-semialdehyde + H+ + NADH  (cytosol)
   Genes: g.242786.CDS.1956 or g.242786.CDS.1956

6. homoserine dehydrogenase (NADPH), EC 1.1.1.3
   L-homoserine + NADP+ ⇌ L-Aspartate 4-semialdehyde + H+ + NADPH  (cytosol)
   Genes: g.242786.CDS.1956 or g.242786.CDS.1956

7. homoserine kinase, EC 2.7.1.39
   ATP + L-homoserine → ADP + H+ + O-phosphonato-L-homoserine(2-)  (cytosol)
   Genes: g.242786.CDS.2083

8. Threonine Synthase, EC 4.2.3.1
   H2O + O-phosphonato-L-homoserine(2-) → phosphate + L-threonine  (cytosol)
   Genes: g.242786.CDS.1148 or g.242786.CDS.292

9. L-Threonine Deaminase, EC 4.3.1.19
   L-threonine → 2-Oxobutanoate + Ammonium  (cytosol)
   Genes: g.242786.CDS.545

10. 3-Phospho-D-glycerateNAD+ 2-oxidoreductase
   3-Phospho-D-glycerate + NAD+ ⇌ 3-phosphonatooxypyruvate(3-) + H+ + NADH  (cytosol)
   Genes: g.242786.CDS.2043

11. Phosphoserine Transaminase, EC 2.6.1.52
   3-phosphonatooxypyruvate(3-) + L-glutamate(1-) → 2-Oxoglutarate + O-Phospho-L-serine  (cytosol)
   Genes: g.242786.CDS.2321

12. Phosphoserine Phosphatase (L-Serine), EC 3.1.3.3
   H2O + O-Phospho-L-serine → phosphate + L-serine  (cytosol)

13. L-Serine hydro-lyase (adding homocysteine)
   Hydrogen sulfide + L-serine → L-cysteine + H2O  (cytosol)
   Genes: g.242786.CDS.1706